AGORA2 Bacillus cereus HuB5 5: Fructose and mannose metabolism
Organism: Bacillus cereus HuB5 5
15 reactions and 28 genes.

- ATP + Erythritol <-> ADP + D-Erythritol 4-phosphate in the cytosol. ATP:erythritol 4-phosphotransferase, encoded by WP_000759976.1 or IGO_RS04470.
- D-Fructose 1-phosphate <-> Dihydroxyacetone phosphate + D-Glyceraldehyde in the cytosol. D-Fructose 1-Phosphate D-Glyceraldehyde-3-Phosphate-Lyase (EC 4.1.2.13), encoded by IGO_RS25175. Rhea 30854; KEGG R02568; MetaNetX MNXR99460.
- ATP + D-Glyceraldehyde -> ADP + Glyceraldehyde 3-phosphate + H+ in the cytosol. Triokinase (EC 2.7.1.28), encoded by IGO_RS10430 or IGO_RS01115 or IGO_RS06115 or IGO_RS00435 or IGO_RS12530 or IGO_RS03280 or WP_000869568.1. KEGG R01059; MetaNetX MNXR104940.
- beta-D-fructofuranose 2,6-bisphosphate(4-) + H2O -> D-Fructose 6-phosphate + phosphate in the cytosol. Fructose-2, 6-Bisphosphate 2-Phosphatase (EC 3.1.3.46), encoded by IGO_RS14370 or IGO_RS19275. KEGG R02731; MetaNetX MNXR99466.
- ADP + D-Fructose 6-phosphate <-> AMP + D-Fructose 1,6-bisphosphate + H+ in the cytosol. ADP:D-fructose-6-phosphate 1-phosphotransferase, encoded by WP_001132873.1 or IGO_RS02745.
- D-Fructose 6-phosphate + ITP(3-) <-> D-Fructose 1,6-bisphosphate + H+ + IDP(3-) in the cytosol. ITP:D-fructose-6-phosphate 1-phosphotransferase, encoded by WP_000148219.1 or IGO_RS26035 or IGO_RS26030.
- D-Mannose 6-phosphate <-> D-Fructose 6-phosphate in the cytosol. Mannose-6-Phosphate Isomerase (EC 5.3.1.8), encoded by IGO_RS09765 or IGO_RS13735. KEGG R01819; MetaNetX MNXR101382.
- D-Fructose 6-phosphate + UTP -> D-Fructose 1,6-bisphosphate + H+ + UDP in the cytosol. UTP:D-Fructose-6-Phosphate 1-Phosphotransferase, encoded by IGO_RS26030 or IGO_RS26035 or WP_000148219.1. MetaNetX MNXR105312.
- ATP + L-fucose -> ADP + L-Fucose 1-phosphate + H+ in the cytosol. Fucokinase (EC 2.7.1.52), encoded by IGO_RS17240 or WP_000640839.1. MetaNetX MNXR99595.
- GTP + H+ + D-Mannose 1-phosphate -> GDP-alpha-D-mannose(2-) + Diphosphate in the cytosol. mannose-1-phosphate guanylyltransferase (EC 2.7.7.13), encoded by IGO_RS20095 or IGO_RS20095. Rhea 15232; KEGG R00885; MetaNetX MNXR101375.
- D-Mannose 1-phosphate <-> D-Mannose 6-phosphate in the cytosol. Phosphomannomutase (EC 5.4.2.8), encoded by IGO_RS20095. Rhea 11143; KEGG R01818; MetaNetX MNXR101729.
- H2O + NAD+ + Salicylaldehyde <-> 2 H+ + NADH + Salicylic acid, o-Hydroxybenzoic acid in the cytosol. salicylaldehyde:NAD+ oxidoreductase, encoded by IGO_RS17680 or IGO_RS11100 or WP_000414844.1 or WP_000039425.1.
- D-glucose <-> D-Fructose in the cytosol. xylose isomerase (EC 5.3.1.5), encoded by WP_000103665.1 or IGO_RS23195. MetaNetX MNXR93649.
- ATP + D-Fructose -> ADP + D-Fructose 6-phosphate + H+ in the cytosol. Hexokinase (D-Fructose:ATP) (EC 2.7.1.1, 2.7.1.4), no gene assigned. KEGG R00867; MetaNetX MNXR100614.
- D-Tagatose 6-phosphate + UTP <-> H+ + D-Tagatose 1,6-biphosphate + UDP in the cytosol. UTP:D-Tagatose 6-phosphate 1-phosphotransferase, encoded by IGO_RS26035 or WP_000148219.1 or IGO_RS26030.